A KEGG organism pathway
Organism: Caulobacter segnis (Prokaryotes > Bacteria > Alphaproteobacteria > Caulobacter) (part 7 of 8)
The steps and any description are KEGG's general ones. This genome's genes are matched to them by orthology.

Further reactions
2-Polyprenyl-3-methyl-6-methoxy-1,4-benzoquinone <=> 2-Polyprenyl-3-methyl-5-hydroxy-6-methoxy-1,4-benzoquinone. 2-Polyprenyl-3-methyl-6-methoxy-1,4-benzoquinone + Reduced acceptor + Oxygen <=> 2-Polyprenyl-3-methyl-5-hydroxy-6-methoxy-1,4-benzoquinone + Acceptor + H2O (R08775, EC 1.14.13.-). Catalysed by 3-demethoxyubiquinol 3-hydroxylase: Cseg_2847.
Links Ubiquinol and Ubiquinone. 2 Ubiquinol + Oxygen + 4 H+ <=> 2 Ubiquinone + 2 H2O + 4 H+ (R11325, EC 7.1.1.7). Catalysed by cytochrome bd ubiquinol oxidase subunit I: Cseg_3605; cytochrome bd ubiquinol oxidase subunit II: Cseg_3604.
Links Ubiquinol and Ubiquinone. 2 Ubiquinol + Oxygen + 8 H+ <=> 2 Ubiquinone + 2 H2O + 8 H+ (R11335, EC 7.1.1.3). Catalysed by cytochrome o ubiquinol oxidase subunit II: Cseg_3730; cytochrome o ubiquinol oxidase subunit I: Cseg_3729.
meso-2,6-Diaminoheptanedioate <=> UDP-N-acetylmuramoyl-L-alanyl-gamma-D-glutamyl-meso-2,6-diaminopimelate. ATP + UDP-N-acetylmuramoyl-L-alanyl-D-glutamate + meso-2,6-Diaminoheptanedioate <=> ADP + Orthophosphate + UDP-N-acetylmuramoyl-L-alanyl-gamma-D-glutamyl-meso-2,6-diaminopimelate (R02788, EC 6.3.2.13). Catalysed by UDP-N-acetylmuramoyl-L-alanyl-D-glutamate--2,6-diaminopimelate ligase: Cseg_1129.
UDP-N-acetylmuramoyl-L-alanyl-gamma-D-glutamyl-meso-2,6-diaminopimelate <=> UDP-N-acetylmuramoyl-L-alanyl-D-glutamyl-6-carboxy-L-lysyl-D-alanyl-D-alanine. ATP + UDP-N-acetylmuramoyl-L-alanyl-gamma-D-glutamyl-meso-2,6-diaminopimelate + D-Alanyl-D-alanine <=> ADP + Orthophosphate + UDP-N-acetylmuramoyl-L-alanyl-D-glutamyl-6-carboxy-L-lysyl-D-alanyl-D-alanine (R04617, EC 6.3.2.10). Catalysed by UDP-N-acetylmuramoyl-tripeptide--D-alanyl-D-alanine ligase: Cseg_1130.
UDP-N-acetylmuramoyl-L-alanyl-D-glutamyl-6-carboxy-L-lysyl-D-alanyl-D-alanine <=> Undecaprenyl-diphospho-N-acetylmuramoyl-L-alanyl-D-glutamyl-meso-2,6-diaminopimeloyl-D-alanyl-D-alanine. UDP-N-acetylmuramoyl-L-alanyl-D-glutamyl-6-carboxy-L-lysyl-D-alanyl-D-alanine + di-trans,poly-cis-Undecaprenyl phosphate <=> UMP + Undecaprenyl-diphospho-N-acetylmuramoyl-L-alanyl-D-glutamyl-meso-2,6-diaminopimeloyl-D-alanyl-D-alanine (R05630, EC 2.7.8.13). Catalysed by phospho-N-acetylmuramoyl-pentapeptide-transferase: Cseg_1131.
Undecaprenyl-diphospho-N-acetylmuramoyl-L-alanyl-D-glutamyl-meso-2,6-diaminopimeloyl-D-alanyl-D-alanine <=> Undecaprenyl-diphospho-N-acetylmuramoyl-(N-acetylglucosamine)-L-alanyl-D-glutamyl-meso-2,6-diaminopimeloyl-D-alanyl-D-alanine. Undecaprenyl-diphospho-N-acetylmuramoyl-L-alanyl-D-glutamyl-meso-2,6-diaminopimeloyl-D-alanyl-D-alanine + UDP-N-acetyl-alpha-D-glucosamine <=> Undecaprenyl-diphospho-N-acetylmuramoyl-(N-acetylglucosamine)-L-alanyl-D-glutamyl-meso-2,6-diaminopimeloyl-D-alanyl-D-alanine + UDP (R05032, EC 2.4.1.227). Catalysed by UDP-N-acetylglucosamine--N-acetylmuramyl-(pentapeptide) pyrophosphoryl-undecaprenol N-acetylglucosamine transferase: Cseg_1140.
UDP-glucose <=> D-Glucose 1-phosphate. UDP-glucose + H2O <=> UMP + D-Glucose 1-phosphate (R00287, EC 3.6.1.9). Catalysed by nucleoside triphosphate diphosphatase: Cseg_1988.
Sucrose <=> D-Glucose + D-Fructose. Sucrose + H2O <=> D-Fructose + D-Glucose (R00801, EC 3.2.1.20). Catalysed by alpha-glucosidase: Cseg_1824, Cseg_2939, Cseg_3290.
D-Glucose <=> Sucrose. D-Glucose + Levan <=> Sucrose + Levan (R05140, EC 2.4.1.10). Catalysed by levansucrase: Cseg_0465.
UDP-glucose <=> alpha,alpha'-Trehalose 6-phosphate. UDP-glucose + alpha-D-Glucose 6-phosphate <=> UDP + alpha,alpha'-Trehalose 6-phosphate (R02737, EC 2.4.1.15). Catalysed by trehalose 6-phosphate synthase: Cseg_1575.
alpha,alpha'-Trehalose 6-phosphate <=> alpha,alpha-Trehalose. alpha,alpha'-Trehalose 6-phosphate + H2O <=> alpha,alpha-Trehalose + Orthophosphate (R02778, EC 3.1.3.12). Catalysed by trehalose 6-phosphate phosphatase: Cseg_1576.
UDP-glucose <=> Cellulose. UDP-glucose + Cellulose <=> UDP + Cellulose (R02889, EC 2.4.1.12). Catalysed by cellulose synthase (UDP-forming): Cseg_3479.
Cellobiose <=> D-Glucose. Cellobiose + H2O <=> 2 D-Glucose (R00306, EC 3.2.1.21). Catalysed by beta-glucosidase: Cseg_1234, Cseg_1765, Cseg_2004, Cseg_2441, Cseg_2442, Cseg_3542, Cseg_3736; beta-glucosidase: Cseg_1284.
Cellulose <=> Cellodextrin. Cellulose + H2O <=> Cellulose + Cellodextrin (R11307, EC 3.2.1.4). Catalysed by endoglucanase: Cseg_2049, Cseg_3644.
Cellodextrin <=> Cellobiose. Cellodextrin + (n-2) H2O <=> (n-2) D-Glucose + Cellobiose (R02887, EC 3.2.1.21). Catalysed by beta-glucosidase: Cseg_1234, Cseg_1765, Cseg_2004, Cseg_2441, Cseg_2442, Cseg_3542, Cseg_3736; beta-glucosidase: Cseg_1284.
Cellodextrin <=> Cellobiose (R11308, EC 3.2.1.4). Catalysed by endoglucanase: Cseg_2049, Cseg_3644.
beta-D-Glucoside <=> D-Glucose. beta-D-Glucoside + H2O <=> D-Glucose + ROH (R03527, EC 3.2.1.21). Catalysed by beta-glucosidase: Cseg_1234, Cseg_1765, Cseg_2004, Cseg_2441, Cseg_2442, Cseg_3542, Cseg_3736; beta-glucosidase: Cseg_1284.
D-Glucuronolactone <=> D-Glucarate. D-Glucuronolactone + NAD+ + 2 H2O <=> D-Glucarate + NADH + H+ (R02957, EC 1.2.1.3). Catalysed by aldehyde dehydrogenase (NAD+): Cseg_0581.
O-Succinyl-L-homoserine <=> L-Homocysteine. O-Succinyl-L-homoserine + Hydrogen sulfide <=> L-Homocysteine + Succinate (R01288, EC 2.5.1.-). Catalysed by O-succinylhomoserine sulfhydrylase: Cseg_2889.
Indole-3-acetaldehyde <=> Indole-3-acetate. Indole-3-acetaldehyde + NAD+ + H2O <=> Indole-3-acetate + NADH + H+ (R02678, EC 1.2.1.3). Catalysed by aldehyde dehydrogenase (NAD+): Cseg_0581.
(Indol-3-yl)acetamide <=> Indole-3-acetate. (Indol-3-yl)acetamide + H2O <=> Indole-3-acetate + Ammonia (R03096, EC 3.5.1.4). Catalysed by amidase: Cseg_1263, Cseg_1619.
3-Hydroxyanthranilate <=> Cinnavalininate. 2 3-Hydroxyanthranilate + 4 Oxygen <=> Cinnavalininate + 2 Superoxide + 2 Hydrogen peroxide + 2 H+ (R02670, EC 1.11.1.6). Catalysed by catalase: Cseg_0264, Cseg_0759.
Nicotinate D-ribonucleotide <=> Deamino-NAD+. Deamino-NAD+ + H2O <=> AMP + Nicotinate D-ribonucleotide (R03004, EC 3.6.1.22, 3.6.1.9). Catalysed by NAD+ diphosphatase: Cseg_3891; nucleoside triphosphate diphosphatase: Cseg_1988.
Nicotinate D-ribonucleotide <=> Nicotinate D-ribonucleoside. Nicotinate D-ribonucleotide + H2O <=> Nicotinate D-ribonucleoside + Orthophosphate (R03346, EC 3.1.3.5). Catalysed by 5'/3'-nucleotidase: Cseg_1431.
NAD+ <=> NADP+. ATP + NAD+ <=> ADP + NADP+ (R00104, EC 2.7.1.23). Catalysed by NAD+ kinase: Cseg_2663.
NAD+ <=> NADP+. NADPH + NAD+ + H+ <=> NADP+ + NADH + H+ (R13176, EC 7.1.1.1). Catalysed by proton-translocating NAD(P)+ transhydrogenase subunit alpha: Cseg_0618, Cseg_0619; proton-translocating NAD(P)+ transhydrogenase subunit beta: Cseg_0620.
dGDP <=> dGTP. dGTP + Pyruvate <=> dGDP + Phosphoenolpyruvate (R01858, EC 2.7.1.40). Catalysed by pyruvate kinase: Cseg_1380.
dGDP <=> dGMP. ATP + dGMP <=> ADP + dGDP (R02090, EC 2.7.4.8). Catalysed by guanylate kinase: Cseg_2298.
dCDP <=> dCMP. ATP + dCMP <=> ADP + dCDP (R01665, EC 2.7.4.25). Catalysed by CMP/dCMP kinase: Cseg_4076.
4-Methyl-2-oxopentanoate <=> L-Leucine. L-Leucine + H2O + NAD+ <=> 4-Methyl-2-oxopentanoate + Ammonia + NADH + H+ (R01088, EC 1.4.1.9). Catalysed by leucine dehydrogenase: Cseg_1345.
1,4-beta-D-Mannan <=> D-Mannose. 1,4-beta-D-Mannan + (n-1) H2O <=> n D-Mannose (R01332, EC 3.2.1.78). Catalysed by mannan endo-1,4-beta-mannosidase: Cseg_3572.
L-Alanine <=> Pyruvate. L-Alanine + NAD+ + H2O <=> Pyruvate + Ammonia + NADH + H+ (R00396, EC 1.4.1.1). Catalysed by alanine dehydrogenase: Cseg_4059.
L-Alanine <=> D-Alanine (R00401, EC 5.1.1.1). Catalysed by alanine racemase: Cseg_2315.
4-Guanidinobutanamide <=> 4-Guanidinobutanoate. 4-Guanidinobutanamide + H2O <=> 4-Guanidinobutanoate + Ammonia (R03180, EC 3.5.1.4). Catalysed by amidase: Cseg_1263, Cseg_1619.
L-Arginine <=> D-Arginine (R00567, EC 5.1.1.10). Catalysed by amino-acid racemase: Cseg_0644.
D-Arginine <=> 5-Guanidino-2-oxopentanoate. D-Arginine + 2-Oxo acid <=> 5-Guanidino-2-oxopentanoate + D-Amino acid (R02924, EC 2.6.1.21). Catalysed by D-alanine transaminase: Cseg_1985.
Indole <=> L-Tryptophan. L-Serine + Indole <=> L-Tryptophan + H2O (R00674, EC 4.2.1.20). Catalysed by tryptophan synthase alpha chain: Cseg_0142; tryptophan synthase beta chain: Cseg_0141.
Pyridoxal phosphate <=> Pyridoxamine phosphate. Pyridoxamine phosphate + H2O + Oxygen <=> Pyridoxal phosphate + Ammonia + Hydrogen peroxide (R00277, EC 1.4.3.5). Catalysed by pyridoxamine 5'-phosphate oxidase: Cseg_3368.
Pyridoxamine phosphate <=> Pyridoxamine. ATP + Pyridoxamine <=> ADP + Pyridoxamine phosphate (R02493, EC 2.7.1.35). Catalysed by pyridoxine kinase: Cseg_0218.
D-Gluconic acid <=> D-Glucono-1,5-lactone. D-Glucono-1,5-lactone + H2O <=> D-Gluconic acid (R01519, EC 3.1.1.17). Catalysed by gluconolactonase: Cseg_1291, Cseg_2660.
D-Gluconic acid <=> 6-Phospho-D-gluconate. ATP + D-Gluconic acid <=> ADP + 6-Phospho-D-gluconate (R01737, EC 2.7.1.12). Catalysed by gluconokinase: Cseg_1860.
2-Dehydro-3-deoxy-D-gluconate <=> (4S)-4,6-Dihydroxy-2,5-dioxohexanoate. 2-Dehydro-3-deoxy-D-gluconate + NAD+ <=> (4S)-4,6-Dihydroxy-2,5-dioxohexanoate + NADH + H+ (R01542, EC 1.1.1.127). Catalysed by 2-dehydro-3-deoxy-D-gluconate 5-dehydrogenase: Cseg_1553.
O-Phospho-L-serine <=> L-Cysteine. O-Phospho-L-serine + Hydrogen sulfide <=> L-Cysteine + Orthophosphate (R07274, EC 2.5.1.47). Catalysed by cysteine synthase: Cseg_1907, Cseg_2468, Cseg_4112.
Tryptamine <=> Indole-3-acetaldehyde. Tryptamine + H2O + Oxygen <=> Indole-3-acetaldehyde + Ammonia + Hydrogen peroxide (R02173, EC 1.4.3.4). Catalysed by monoamine oxidase: Cseg_0980, Cseg_1163.
3-Hydroxy-9,10-secoandrosta-1,3,5(10)-triene-9,17-dione <=> 3,4-Dihydroxy-9,10-secoandrosta-1,3,5(10)-triene-9,17-dione. 3-Hydroxy-9,10-secoandrosta-1,3,5(10)-triene-9,17-dione + Reduced FMN + Oxygen <=> 3,4-Dihydroxy-9,10-secoandrosta-1,3,5(10)-triene-9,17-dione + FMN + H2O (R09819, EC 1.14.14.12). Catalysed by 3-hydroxy-9,10-secoandrosta-1,3,5(10)-triene-9,17-dione monooxygenase: Cseg_1728.
dTTP <=> dTMP. dTTP + H2O <=> dTMP + Diphosphate (R11323, EC 3.6.1.9, 3.6.1.-). Catalysed by nucleoside triphosphate diphosphatase: Cseg_1988; nucleoside triphosphate pyrophosphatase: Cseg_3126, Cseg_4223.
Thymidine <=> dTMP. dTMP + H2O <=> Thymidine + Orthophosphate (R01569, EC 3.1.3.5, 3.1.3.89). Catalysed by 5'/3'-nucleotidase: Cseg_1431; 5'-nucleotidase: Cseg_1930.
7,8-Diaminononanoate <=> 8-Amino-7-(carboxyamino)nonanoate. 7,8-Diaminononanoate + CO2 <=> 8-Amino-7-(carboxyamino)nonanoate (R12933, EC 6.3.3.3). Catalysed by dethiobiotin synthetase: Cseg_2628.
Pimeloyl-CoA <=> 6-Carboxyhex-2-enoyl-CoA. Pimeloyl-CoA + NAD+ <=> 6-Carboxyhex-2-enoyl-CoA + NADH + H+ (R05311, EC 1.3.1.62). Catalysed by pimeloyl-CoA dehydrogenase large subunit: Cseg_1597; pimeloyl-CoA dehydrogenase small subunit: Cseg_1598.
3-Hydroxypimeloyl-CoA <=> 3-Oxopimeloyl-CoA. 3-Hydroxypimeloyl-CoA + NAD+ <=> 3-Oxopimeloyl-CoA + NADH + H+ (R05305, EC 1.1.1.35). Catalysed by 3-hydroxyacyl-CoA dehydrogenase: Cseg_0771.
3-Oxopimeloyl-CoA <=> Glutaryl-CoA. 3-Oxopimeloyl-CoA + CoA <=> Glutaryl-CoA + Acetyl-CoA (R05586, EC 2.3.1.16). Catalysed by acetyl-CoA acyltransferase: Cseg_0226, Cseg_2368, Cseg_2529, Cseg_3584.
Biotin <=> Biotinyl-5'-AMP. ATP + Biotin <=> Diphosphate + Biotinyl-5'-AMP (R01074, EC 6.3.4.15). Catalysed by BirA family transcriptional regulator, biotin operon repressor / biotin---[acetyl-CoA-carboxylase] ligase: Cseg_2223.
Biotinyl-5'-AMP <=> Holo-[carboxylase]. Biotinyl-5'-AMP + Apo-[carboxylase] <=> AMP + Holo-[carboxylase] (R05145, EC 6.3.4.15). Catalysed by BirA family transcriptional regulator, biotin operon repressor / biotin---[acetyl-CoA-carboxylase] ligase: Cseg_2223.
Allantoate <=> (S)-Ureidoglycine. Allantoate + H2O <=> (S)-Ureidoglycine + Ammonia + CO2 (R02423, EC 3.5.3.9). Catalysed by allantoate deiminase: Cseg_1092.
HCO3- <=> CO2. HCO3- + H+ <=> CO2 + H2O (R10092, EC 4.2.1.1). Catalysed by carbonic anhydrase: Cseg_4056, Cseg_4057.
(S)-Ureidoglycine <=> Glycine. (S)-Ureidoglycine + Glyoxylate <=> Glycine + Oxalureate (R10908, EC 2.6.1.112). Catalysed by (S)-ureidoglycine---glyoxylate transaminase: Cseg_1091.
Starch <=> alpha-D-Glucose. Starch + H2O <=> D-Glucose + Starch (R01790, EC 3.2.1.3). Catalysed by glucoamylase: Cseg_2936.
Maltose <=> D-Glucose. Maltose + H2O <=> 2 D-Glucose (R00028, EC 3.2.1.20). Catalysed by alpha-glucosidase: Cseg_1824, Cseg_2939, Cseg_3290.
Tetrahydrobiopterin <=> 4a-Hydroxytetrahydrobiopterin. L-Phenylalanine + Tetrahydrobiopterin + Oxygen <=> L-Tyrosine + 4a-Hydroxytetrahydrobiopterin (R07211, EC 1.14.16.1). Catalysed by phenylalanine-4-hydroxylase: Cseg_2596.
4a-Hydroxytetrahydrobiopterin <=> Dihydrobiopterin. 4a-Hydroxytetrahydrobiopterin <=> Dihydrobiopterin + H2O (R04734, EC 4.2.1.96). Catalysed by 4a-hydroxytetrahydrobiopterin dehydratase: Cseg_0191.
Tetrahydrobiopterin <=> 7,8-Dihydrobiopterin. Tetrahydrobiopterin + NADP+ <=> 7,8-Dihydrobiopterin + NADPH + H+ (R11765, EC 1.5.1.3). Catalysed by dihydrofolate reductase: Cseg_1294.
Naringenin 7-O-beta-D-glucoside <=> Naringin. Naringin + H2O <=> Naringenin 7-O-beta-D-glucoside + beta-L-Rhamnose (R13064, EC 3.2.1.40). Catalysed by alpha-L-rhamnosidase: Cseg_1766, Cseg_1782.
Naringenin <=> Naringenin 7-O-beta-D-glucoside. Naringenin 7-O-beta-D-glucoside + H2O <=> Naringenin + beta-D-Glucose (R13081, EC 3.2.1.21). Catalysed by beta-glucosidase: Cseg_1234, Cseg_1765, Cseg_2004, Cseg_2441, Cseg_2442, Cseg_3542, Cseg_3736; beta-glucosidase: Cseg_1284.
Tyramine <=> 4-Hydroxyphenylacetaldehyde. Tyramine + H2O + Oxygen <=> 4-Hydroxyphenylacetaldehyde + Ammonia + Hydrogen peroxide (R02382, EC 1.4.3.4). Catalysed by monoamine oxidase: Cseg_0980, Cseg_1163.
(S)-4-Hydroxymandelonitrile <=> Dhurrin. Dhurrin + H2O <=> (S)-4-Hydroxymandelonitrile + beta-D-Glucose (R10035, EC 3.2.1.21). Catalysed by beta-glucosidase: Cseg_1234, Cseg_1765, Cseg_2004, Cseg_2441, Cseg_2442, Cseg_3542, Cseg_3736; beta-glucosidase: Cseg_1284.
3-Dehydrosphinganine <=> Oxidized ceramide. 3-Dehydrosphinganine + Acyl-CoA <=> Oxidized ceramide + CoA (R13552, EC 2.3.1.-). Catalysed by bacterial ceramide synthase: Cseg_2725.
Reduced FMN <=> Prenylated FMNH2. Dimethylallyl phosphate + Reduced FMN <=> Prenylated FMNH2 + Orthophosphate (R11225, EC 2.5.1.129). Catalysed by flavin prenyltransferase: Cseg_0631.
S-(Hydroxymethyl)glutathione <=> S-Formylglutathione. S-(Hydroxymethyl)glutathione + NAD+ <=> S-Formylglutathione + NADH + H+ (R06983, EC 1.1.1.284). Catalysed by S-(hydroxymethyl)glutathione dehydrogenase / alcohol dehydrogenase: Cseg_1190, Cseg_3013, Cseg_3521.
S-Formylglutathione <=> Formate. S-Formylglutathione + H2O <=> Formate + Glutathione (R00527, EC 3.1.2.12). Catalysed by S-formylglutathione hydrolase: Cseg_1191.
D-Galacturonate <=> D-Galactaro-1,5-lactone. D-Galacturonate + NAD+ <=> D-Galactaro-1,5-lactone + NADH + H+ (R10841, EC 1.1.1.203). Catalysed by uronate dehydrogenase: Cseg_1794.
Molybdoenzyme molybdenum cofactor <=> Guanylyl molybdenum cofactor. Molybdoenzyme molybdenum cofactor + GTP <=> Guanylyl molybdenum cofactor + Diphosphate (R11581, EC 2.7.7.77). Catalysed by molybdenum cofactor guanylyltransferase: Cseg_3550.
Molybdoenzyme molybdenum cofactor <=> Cytidylyl molybdenum cofactor. Molybdoenzyme molybdenum cofactor + CTP <=> Cytidylyl molybdenum cofactor + Diphosphate (R11582, EC 2.7.7.76). Catalysed by molybdenum cofactor cytidylyltransferase: Cseg_0051.
Ureidoacrylate <=> Aminoacrylate. Ureidoacrylate + H2O <=> Aminoacrylate + Carbamate (R09980, EC 3.5.1.110). Catalysed by ureidoacrylate peracid hydrolase: Cseg_1790, Cseg_2078.
Dopamine <=> 3,4-Dihydroxyphenylacetaldehyde. Dopamine + H2O + Oxygen <=> 3,4-Dihydroxyphenylacetaldehyde + Ammonia + Hydrogen peroxide (R04300, EC 1.4.3.4). Catalysed by monoamine oxidase: Cseg_0980, Cseg_1163.
3-Methoxytyramine <=> 3-Methoxy-4-hydroxyphenylacetaldehyde. 3-Methoxytyramine + H2O + Oxygen <=> 3-Methoxy-4-hydroxyphenylacetaldehyde + Hydrogen peroxide + Ammonia (R04890, EC 1.4.3.4). Catalysed by monoamine oxidase: Cseg_0980, Cseg_1163.
5-Oxoproline <=> L-Glutamate. ATP + 5-Oxoproline + 2 H2O <=> ADP + Orthophosphate + L-Glutamate (R00251, EC 3.5.2.9). Catalysed by 5-oxoprolinase (ATP-hydrolysing): Cseg_3163.
Propanoate <=> Propanoyl-CoA. ATP + Propanoate + CoA <=> AMP + Diphosphate + Propanoyl-CoA (R00925, EC 6.2.1.1). Catalysed by acetyl-CoA synthetase: Cseg_4066.
myo-Inositol 4-phosphate <=> myo-Inositol. myo-Inositol 4-phosphate + H2O <=> myo-Inositol + Orthophosphate (R01186, EC 3.1.3.25). Catalysed by myo-inositol-1(or 4)-monophosphatase: Cseg_0653, Cseg_3848.
Agmatine <=> N-Carbamoylputrescine. Agmatine + H2O <=> N-Carbamoylputrescine + Ammonia (R01416, EC 3.5.3.12). Catalysed by agmatine deiminase: Cseg_3942.
N-Carbamoylputrescine <=> Putrescine. N-Carbamoylputrescine + H2O <=> Putrescine + CO2 + Ammonia (R01152, EC 3.5.1.53). Catalysed by N-carbamoylputrescine amidase: Cseg_3941.
4-Aminobutyraldehyde <=> 4-Aminobutanoate. 4-Aminobutyraldehyde + NADP+ + H2O <=> 4-Aminobutanoate + NADPH + H+ (R01986, EC 1.2.1.3). Catalysed by aldehyde dehydrogenase (NAD+): Cseg_0581.
4-Aminobutyraldehyde <=> 4-Aminobutanoate. 4-Aminobutyraldehyde + NAD+ + H2O <=> 4-Aminobutanoate + NADH + H+ (R02549, EC 1.2.1.3). Catalysed by aldehyde dehydrogenase (NAD+): Cseg_0581.
Putrescine <=> 4-Aminobutyraldehyde. Putrescine + Pyruvate <=> 4-Aminobutyraldehyde + L-Alanine (R08714, EC 2.6.1.113). Catalysed by putrescine---pyruvate transaminase: Cseg_0822.
L-Noradrenaline <=> 3,4-Dihydroxymandelaldehyde. L-Noradrenaline + H2O + Oxygen <=> 3,4-Dihydroxymandelaldehyde + Ammonia + Hydrogen peroxide (R02532, EC 1.4.3.4). Catalysed by monoamine oxidase: Cseg_0980, Cseg_1163.
3,4-Dihydroxymandelaldehyde <=> L-Adrenaline. L-Adrenaline + H2O + Oxygen <=> 3,4-Dihydroxymandelaldehyde + Methylamine + Hydrogen peroxide (R02919, EC 1.4.3.4). Catalysed by monoamine oxidase: Cseg_0980, Cseg_1163.
L-Metanephrine <=> 3-Methoxy-4-hydroxyphenylglycolaldehyde. L-Metanephrine + H2O + Oxygen <=> 3-Methoxy-4-hydroxyphenylglycolaldehyde + Hydrogen peroxide + Methylamine (R04894, EC 1.4.3.4). Catalysed by monoamine oxidase: Cseg_0980, Cseg_1163.
3,4-Dihydroxymandelaldehyde <=> 3,4-Dihydroxyphenylethyleneglycol. 3,4-Dihydroxyphenylethyleneglycol + NAD+ <=> 3,4-Dihydroxymandelaldehyde + NADH + H+ (R04880, EC 1.1.1.1). Catalysed by S-(hydroxymethyl)glutathione dehydrogenase / alcohol dehydrogenase: Cseg_1190, Cseg_3013, Cseg_3521; alcohol dehydrogenase, propanol-preferring: Cseg_3464.
L-Normetanephrine <=> 3-Methoxy-4-hydroxyphenylglycolaldehyde. L-Normetanephrine + H2O + Oxygen <=> 3-Methoxy-4-hydroxyphenylglycolaldehyde + Ammonia + Hydrogen peroxide (R04893, EC 1.4.3.4). Catalysed by monoamine oxidase: Cseg_0980, Cseg_1163.
Creatinine <=> Creatine. Creatinine + H2O <=> Creatine (R01884, EC 3.5.2.10). Catalysed by creatinine amidohydrolase: Cseg_4063.
3'-Phosphoadenylyl sulfate <=> Adenylyl sulfate. 3'-Phosphoadenylyl sulfate + H2O <=> Adenylyl sulfate + Orthophosphate (R00508, EC 3.1.3.7). Catalysed by 3'(2'), 5'-bisphosphate nucleotidase: Cseg_4027.
D-Galactose <=> D-Galactono-1,4-lactone. D-Galactose + NAD+ <=> D-Galactono-1,4-lactone + NADH + H+ (R01094, EC 1.1.1.48). Catalysed by D-galactose 1-dehydrogenase: Cseg_1896, Cseg_3324.
D-Galactose <=> D-Galactono-1,4-lactone. D-Galactose + NADP+ <=> D-Galactono-1,4-lactone + NADPH + H+ (R01097, EC 1.1.1.48). Catalysed by D-galactose 1-dehydrogenase: Cseg_1896, Cseg_3324.
Arabinan <=> L-Arabinose. Arabinan + H2O <=> Arabinan + L-Arabinose (R01762, EC 3.2.1.55). Catalysed by alpha-L-arabinofuranosidase: Cseg_1899, Cseg_2015.
Lactose <=> alpha-D-Glucose + D-Galactose. Lactose + H2O <=> alpha-D-Glucose + D-Galactose (R01678, EC 3.2.1.23). Catalysed by beta-galactosidase: Cseg_1825, Cseg_3275.
Raffinose <=> Sucrose. Raffinose + H2O <=> D-Galactose + Sucrose (R01103, EC 3.2.1.22). Catalysed by alpha-galactosidase: Cseg_1839, Cseg_2011.
Melibiose <=> D-Glucose. Melibiose + H2O <=> D-Galactose + D-Glucose (R01101, EC 3.2.1.22). Catalysed by alpha-galactosidase: Cseg_1839, Cseg_2011.
D-Gal alpha 1->6D-Gal alpha 1->6D-Glucose <=> D-Galactose. D-Gal alpha 1->6D-Gal alpha 1->6D-Glucose + H2O <=> D-Galactose + Melibiose (R05549, EC 3.2.1.22). Catalysed by alpha-galactosidase: Cseg_1839, Cseg_2011.
Raffinose <=> Stachyose. Stachyose + H2O <=> Raffinose + D-Galactose (R03634, EC 3.2.1.22). Catalysed by alpha-galactosidase: Cseg_1839, Cseg_2011.
sn-Glycerol 3-phosphate <=> Glycerone phosphate. sn-Glycerol 3-phosphate + NAD+ <=> Glycerone phosphate + NADH + H+ (R00842, EC 1.1.1.94). Catalysed by glycerol-3-phosphate dehydrogenase (NAD(P)+): Cseg_0061.
sn-Glycerol 3-phosphate <=> Glycerone phosphate. sn-Glycerol 3-phosphate + NADP+ <=> Glycerone phosphate + NADPH + H+ (R00844, EC 1.1.1.94). Catalysed by glycerol-3-phosphate dehydrogenase (NAD(P)+): Cseg_0061.
sn-Glycerol 3-phosphate <=> Glycerol. ATP + Glycerol <=> ADP + sn-Glycerol 3-phosphate (R00847, EC 2.7.1.30). Catalysed by glycerol kinase: Cseg_2661.
sn-Glycerol 3-phosphate <=> Glycerone phosphate. sn-Glycerol 3-phosphate + FAD <=> Glycerone phosphate + FADH2 (R00848, EC 1.1.5.3). Catalysed by glycerol-3-phosphate dehydrogenase: Cseg_3287.
sn-Glycerol 3-phosphate <=> 1-Acyl-sn-glycerol 3-phosphate. Acyl phosphate + sn-Glycerol 3-phosphate <=> 1-Acyl-sn-glycerol 3-phosphate + Orthophosphate (R12241, EC 2.3.1.275). Catalysed by acyl phosphate:glycerol-3-phosphate acyltransferase: Cseg_2777.
1,2-Diacyl-sn-glycerol <=> Phosphatidate. ATP + 1,2-Diacyl-sn-glycerol <=> ADP + Phosphatidate (R02240, EC 2.7.1.107). Catalysed by diacylglycerol kinase (ATP): Cseg_2718.
N-Acetyl-D-glucosamine 6-phosphate <=> D-Glucosamine 6-phosphate. N-Acetyl-D-glucosamine 6-phosphate + H2O <=> D-Glucosamine 6-phosphate + Acetate (R02059, EC 3.5.1.25). Catalysed by N-acetylglucosamine-6-phosphate deacetylase: Cseg_3144, Cseg_3742.
Phytic acid <=> D-myo-Inositol 1,2,4,5,6-pentakisphosphate. Phytic acid + H2O <=> D-myo-Inositol 1,2,4,5,6-pentakisphosphate + Orthophosphate (R03371, EC 3.1.3.8). Catalysed by 3-phytase: Cseg_2337.
Phytic acid <=> Inositol 1,2,3,5,6-pentakisphosphate. Phytic acid + H2O <=> Inositol 1,2,3,5,6-pentakisphosphate + Orthophosphate (R03372, EC 3.1.3.26). Catalysed by 4-phytase / acid phosphatase: Cseg_2456, Cseg_3136.
Lactosylceramide <=> Globotriaosylceramide. H2O + Globotriaosylceramide <=> D-Galactose + Lactosylceramide (R05961, EC 3.2.1.22). Catalysed by alpha-galactosidase: Cseg_1839, Cseg_2011.
Globotriaosylceramide <=> Globoside. H2O + Globoside <=> N-Acetyl-D-galactosamine + Globotriaosylceramide (R05963, EC 3.2.1.52). Catalysed by hexosaminidase: Cseg_3739.
GM3 <=> GM2. GM2 + H2O <=> GM3 + N-Acetyl-D-galactosamine (R06004, EC 3.2.1.52). Catalysed by hexosaminidase: Cseg_3739.
4-(4-Deoxy-alpha-D-gluc-4-enuronosyl)-D-galacturonate <=> 5-Dehydro-4-deoxy-D-glucuronate. 4-(4-Deoxy-alpha-D-gluc-4-enuronosyl)-D-galacturonate <=> 2 5-Dehydro-4-deoxy-D-glucuronate (R04382, EC 4.2.2.6). Catalysed by oligogalacturonide lyase: Cseg_2736.
5-Dehydro-4-deoxy-D-glucuronate <=> (4S)-4,6-Dihydroxy-2,5-dioxohexanoate (R04383, EC 5.3.1.17). Catalysed by 4-deoxy-L-threo-5-hexosulose-uronate ketol-isomerase: Cseg_1552.
Digalacturonate <=> 4-Deoxy-L-threo-hex-4-enopyranuronate. Digalacturonate <=> 4-Deoxy-L-threo-hex-4-enopyranuronate + D-Galacturonate (R13198, EC 4.2.2.6). Catalysed by oligogalacturonide lyase: Cseg_2736.
CDP-diacylglycerol <=> Phosphatidylglycerophosphate. CDP-diacylglycerol + sn-Glycerol 3-phosphate <=> CMP + Phosphatidylglycerophosphate (R01801, EC 2.7.8.5). Catalysed by CDP-diacylglycerol---glycerol-3-phosphate 3-phosphatidyltransferase: Cseg_0940.
D-Glucose 6-phosphate <=> D-Glucose. ATP + D-Glucose <=> ADP + D-Glucose 6-phosphate (R00299, EC 2.7.1.2). Catalysed by glucokinase: Cseg_1376, Cseg_3984.
D-Glucose 6-phosphate <=> D-Fructose 6-phosphate (R00771, EC 5.3.1.9). Catalysed by glucose-6-phosphate isomerase: Cseg_3932.
D-Ornithine <=> 5-Amino-2-oxopentanoic acid. D-Ornithine + 2-Oxo acid <=> 5-Amino-2-oxopentanoic acid + D-Amino acid (R02459, EC 2.6.1.21). Catalysed by D-alanine transaminase: Cseg_1985.
Lactosylceramide <=> Glucosylceramide. Lactosylceramide + H2O <=> Glucosylceramide + D-Galactose (R03355, EC 3.2.1.23). Catalysed by beta-galactosidase: Cseg_1825, Cseg_3275.
Lactosylceramide sulfate <=> Gangliotriaosylceramide-II3 sulfate. Gangliotriaosylceramide-II3 sulfate + H2O <=> Lactosylceramide sulfate + N-Acetyl-D-galactosamine (R12963, EC 3.2.1.52). Catalysed by hexosaminidase: Cseg_3739.
Glutathione <=> Cys-Gly. Glutathione + H2O <=> Cys-Gly + L-Glutamate (R00494, EC 3.4.19.13). Catalysed by gamma-glutamyltranspeptidase / glutathione hydrolase: Cseg_0411.
Cys-Gly <=> Glycine + L-Cysteine. Cys-Gly + H2O <=> L-Cysteine + Glycine (R00899, EC 3.4.11.1, 3.4.11.2). Catalysed by leucyl aminopeptidase: Cseg_2288, Cseg_3433; aminopeptidase N: Cseg_1258.
Glutathione <=> (5-L-Glutamyl)-L-amino acid. Glutathione + L-Amino acid <=> Cys-Gly + (5-L-Glutamyl)-L-amino acid (R01262, EC 2.3.2.2). Catalysed by gamma-glutamyltranspeptidase / glutathione hydrolase: Cseg_0411.
Glutathione <=> R-S-Glutathione. RX + Glutathione <=> Halide + R-S-Glutathione (R03522, EC 2.5.1.18). Catalysed by glutathione S-transferase: Cseg_0124, Cseg_0317, Cseg_0930, Cseg_1225, Cseg_1253, Cseg_1457, Cseg_1458, Cseg_2035, Cseg_3004, Cseg_3248, Cseg_3654, Cseg_3829, Cseg_3884, Cseg_4011, Cseg_4128.
R-S-Glutathione <=> R-S-Cysteinylglycine. R-S-Glutathione + H2O <=> R-S-Cysteinylglycine + L-Glutamate (R03916, EC 2.3.2.2). Catalysed by gamma-glutamyltranspeptidase / glutathione hydrolase: Cseg_0411.
R-S-Cysteinylglycine <=> S-Substituted L-cysteine. R-S-Cysteinylglycine + H2O <=> S-Substituted L-cysteine + Glycine (R04951, EC 3.4.11.1, 3.4.11.2). Catalysed by leucyl aminopeptidase: Cseg_2288, Cseg_3433; aminopeptidase N: Cseg_1258.
Glutathione disulfide <=> Glutathione. 2 Glutathione + NADP+ <=> Glutathione disulfide + NADPH + H+ (R00115, EC 1.8.1.7). Catalysed by glutathione reductase (NADPH): Cseg_2951.
Glutathione disulfide <=> Glutathione. Hydrogen peroxide + 2 Glutathione <=> Glutathione disulfide + 2 H2O (R00274, EC 1.11.1.9). Catalysed by glutathione peroxidase: Cseg_1970.
Glutathione disulfide <=> Glutathione. 2 Glutathione + ROOH <=> Glutathione disulfide + H2O + ROH (R12578, EC 1.11.1.27). Catalysed by glutaredoxin/glutathione-dependent peroxiredoxin: Cseg_0296.
L-Fucose <=> L-Fucono-1,5-lactone. L-Fucose + NAD+ <=> L-Fucono-1,5-lactone + NADH + H+ (R08926, EC 1.1.1.122). Catalysed by D-threo-aldose 1-dehydrogenase: Cseg_1833, Cseg_2404.
L-Fucono-1,5-lactone <=> L-Fuconate. L-Fucono-1,5-lactone + H2O <=> L-Fuconate (R10689, EC 3.1.1.120). Catalysed by L-fucono-1,5-lactonase: Cseg_1834.
Nitroalkane <=> Nitrite. Ethylnitronate + Oxygen + Reduced FMN <=> Acetaldehyde + Nitrite + FMN + H2O (R00025, EC 1.13.12.16). Catalysed by nitronate monooxygenase: Cseg_3166.
Peptide <=> L-Proline. Peptide + H2O <=> L-Proline + Peptide (R00135, EC 3.4.11.5). Catalysed by proline iminopeptidase: Cseg_0456, Cseg_1471, Cseg_1560.
(R)-Malate <=> Pyruvate. (R)-Malate + NAD+ <=> Pyruvate + CO2 + NADH + H+ (R00215, EC 1.1.1.83). Catalysed by tartrate dehydrogenase/decarboxylase / D-malate dehydrogenase: Cseg_2987.
4-Hydroxy-2-oxoglutarate <=> Glyoxylate. 4-Hydroxy-2-oxoglutarate <=> Pyruvate + Glyoxylate (R00470, EC 4.1.3.42). Catalysed by 2-dehydro-3-deoxyphosphogluconate aldolase / (4S)-4-hydroxy-2-oxoglutarate aldolase: Cseg_1555.
L-Asparagine <=> L-Aspartate. L-Asparagine + H2O <=> L-Aspartate + Ammonia (R00485, EC 3.5.1.1). Catalysed by L-asparaginase / beta-aspartyl-peptidase: Cseg_0092.
L-Asparagine <=> L-Aspartate. ATP + L-Aspartate + L-Glutamine + H2O <=> AMP + Diphosphate + L-Asparagine + L-Glutamate (R00578, EC 6.3.5.4). Catalysed by asparagine synthase (glutamine-hydrolysing): Cseg_2564.
ITP <=> IMP. ITP + H2O <=> IMP + Diphosphate (R00720, EC 3.6.1.66). Catalysed by XTP/dITP diphosphohydrolase: Cseg_4012; nucleoside triphosphate diphosphatase: Cseg_1988.
ITP <=> IDP. ATP + IDP <=> ADP + ITP (R00722, EC 2.7.4.6). Catalysed by nucleoside-diphosphate kinase: Cseg_2277.
Ethanol <=> Acetaldehyde. Ethanol + NADP+ <=> Acetaldehyde + NADPH + H+ (R00746, EC 1.1.1.2). Catalysed by alcohol dehydrogenase (NADP+): Cseg_3376.
Ethanol <=> Acetaldehyde. Ethanol + NAD+ <=> Acetaldehyde + NADH + H+ (R00754, EC 1.1.1.1). Catalysed by S-(hydroxymethyl)glutathione dehydrogenase / alcohol dehydrogenase: Cseg_1190, Cseg_3013, Cseg_3521; alcohol dehydrogenase, propanol-preferring: Cseg_3464.
D-Ribose <=> D-Ribose 5-phosphate. ATP + D-Ribose <=> ADP + D-Ribose 5-phosphate (R01051, EC 2.7.1.15). Catalysed by ribokinase: Cseg_3344.

This pathway is Metabolic pathways - Caulobacter segnis.
KEGG pathway cse01100
